# Metabolic pathways - Ponticoccus alexandrii (part 4 of 9)
KEGG pathway palx01100
Organism: Ponticoccus alexandrii (Prokaryotes > Bacteria > Alphaproteobacteria > Ponticoccus)
Projected from a reference pathway through KEGG orthologs, so not all of it need apply to this organism.

3-Hydroxypropionate bi-cycle (module M00376, partly present)
12) Fumarate <=> (S)-Malate. Reaction R01082 (fumC), as in step 9 of module M00009.
13) (S)-Malate <=> L-Malyl-CoA. Reaction R00406. No gene is listed for this step.
14) L-Malyl-CoA <=> Acetyl-CoA + Glyoxylate. Reaction R00473 (GQA70_15345, GQA70_23220), as in step 10 of module M00373.
15) From the product of step 6: Propanoyl-CoA <=> L-erythro-3-Methylmalyl-CoA. Reaction R00934 (GQA70_15345, GQA70_23220), as in step 9 of module M00373.
16) L-erythro-3-Methylmalyl-CoA <=> 2-Methylfumaryl-CoA. Reaction R05076 (GQA70_04805), as in step 8 of module M00373.
17) 2-Methylfumaryl-CoA <=> 3-Methylfumaryl-CoA. Reaction R09283. No gene is listed for this step.
18) 3-Methylfumaryl-CoA <=> (3S)-Citramalyl-CoA. Reaction R09282. No gene is listed for this step.
19) (3S)-Citramalyl-CoA <=> Acetyl-CoA + Pyruvate (R00237, EC 4.1.3.25). Catalysed by malyl-CoA/(S)-citramalyl-CoA lyase: GQA70_15345, GQA70_23220.

Reductive pentose phosphate cycle (Calvin cycle) (module M00165, partly present)
1) CO2 + D-Ribulose 1,5-bisphosphate <=> 3-Phospho-D-glycerate. Reaction R00024. No gene is listed for this step.
2) 3-Phospho-D-glycerate <=> 3-Phospho-D-glyceroyl phosphate. Reaction R01512 (pgk), as in step 7 of module M00001.
3) 3-Phospho-D-glyceroyl phosphate <=> D-Glyceraldehyde 3-phosphate. Reaction R01061 (GQA70_00095, gap), as in step 6 of module M00001.
4) D-Glyceraldehyde 3-phosphate <=> Glycerone phosphate. Reaction R01015 (GQA70_11965), as in step 5 of module M00001.
5) D-Glyceraldehyde 3-phosphate + Glycerone phosphate <=> D-Fructose 1,6-bisphosphate. Reaction R01068 (GQA70_10660, GQA70_00755), as in step 4 of module M00001.
6) D-Fructose 1,6-bisphosphate <=> D-Fructose 6-phosphate. Reaction R00762 (GQA70_00760, glpX), as in step 8 of module M00003.
7) D-Fructose 6-phosphate + D-Glyceraldehyde 3-phosphate <=> D-Erythrose 4-phosphate + D-Xylulose 5-phosphate. Reaction R01067 (tkt, GQA70_18210, GQA70_18225, GQA70_18230, GQA70_22080, GQA70_22085), as in step 1 of module M00007.
8) D-Erythrose 4-phosphate + Glycerone phosphate <=> Sedoheptulose 1,7-bisphosphate. Sedoheptulose 1,7-bisphosphate <=> Glycerone phosphate + D-Erythrose 4-phosphate (R01829, EC 4.1.2.13). Catalysed by fructose-bisphosphate aldolase, class I: GQA70_10660; fructose-bisphosphate aldolase, class II: GQA70_00755.
9) From the product of step 7: D-Erythrose 4-phosphate + D-Fructose 6-phosphate <=> Sedoheptulose 7-phosphate + D-Glyceraldehyde 3-phosphate. Reaction R08575 (tal), as in step 2 of module M00007.
10) From the product of step 8: Sedoheptulose 1,7-bisphosphate <=> Sedoheptulose 7-phosphate. Sedoheptulose 1,7-bisphosphate + H2O <=> Sedoheptulose 7-phosphate + Orthophosphate (R01845, EC 3.1.3.11, 3.1.3.37). Catalysed by fructose-1,6-bisphosphatase II / sedoheptulose-1,7-bisphosphatase: glpX.
11) Sedoheptulose 7-phosphate + D-Glyceraldehyde 3-phosphate <=> D-Ribose 5-phosphate + D-Xylulose 5-phosphate. Reaction R01641 (tkt, GQA70_18210, GQA70_18225, GQA70_18230, GQA70_22080, GQA70_22085), as in step 3 of module M00007.
12) D-Ribose 5-phosphate <=> D-Ribulose 5-phosphate. Reaction R01056 (rpiA, GQA70_23065), as in step 5 of module M00007.
13) From the product of step 11: D-Xylulose 5-phosphate <=> D-Ribulose 5-phosphate. Reaction R01529 (rpe), as in step 4 of module M00007.
14) D-Ribulose 5-phosphate <=> D-Ribulose 1,5-bisphosphate. Reaction R01523. No gene is listed for this step.

Cobalamin biosynthesis, anaerobic, uroporphyrinogen III => sirohydrochlorin => cobyrinate a,c-diamide (module M00924, partly present)
1) Uroporphyrinogen III <=> Precorrin 2. Reaction R03194 (cobA), as in step 1 of module M00925.
2) Precorrin 2 <=> Sirohydrochlorin. Precorrin 2 + NAD+ <=> Sirohydrochlorin + NADH + H+ (R03947, EC 1.3.1.76). Catalysed by uroporphyrin-III C-methyltransferase / precorrin-2 dehydrogenase / sirohydrochlorin ferrochelatase: cobA.
3) Sirohydrochlorin <=> Cobalt-sirohydrochlorin. Reaction R05807. No gene is listed for this step.
4) Cobalt-sirohydrochlorin <=> Cobalt-factor III. Cobalt-sirohydrochlorin + S-Adenosyl-L-methionine <=> Cobalt-factor III + S-Adenosyl-L-homocysteine (R05808, EC 2.1.1.151). Catalysed by precorrin-2/cobalt-factor-2 C20-methyltransferase: cobI.
5) Cobalt-factor III <=> Cobalt-precorrin 4. S-Adenosyl-L-methionine + Cobalt-factor III + Reduced acceptor <=> S-Adenosyl-L-homocysteine + Cobalt-precorrin 4 + Acceptor (R11580, EC 2.1.1.272). Catalysed by precorrin-3B C17-methyltransferase / cobalt-factor III methyltransferase: cobJ.
6) Cobalt-precorrin 4 <=> Cobalt-precorrin 5A. Cobalt-precorrin 4 + S-Adenosyl-L-methionine <=> Cobalt-precorrin 5A + S-Adenosyl-L-homocysteine (R05810, EC 2.1.1.271). Catalysed by precorrin-4/cobalt-precorrin-4 C11-methyltransferase: cobM.
7) Cobalt-precorrin 5A <=> Cobalt-precorrin 5B. Cobalt-precorrin 5A + H2O <=> Cobalt-precorrin 5B + Acetaldehyde (R07772, EC 3.7.1.12). Catalysed by cobalt-precorrin 5A hydrolase: GQA70_02260.
8) Cobalt-precorrin 5B <=> Cobalt-precorrin 6. Reaction R07773. No gene is listed for this step.
9) Cobalt-precorrin 6 <=> Cobalt-dihydro-precorrin 6. Cobalt-precorrin 6 + NADH + H+ <=> Cobalt-dihydro-precorrin 6 + NAD+ (R05812, EC 1.3.1.106). Catalysed by precorrin-6A/cobalt-precorrin-6A reductase: GQA70_02250.
10) Cobalt-dihydro-precorrin 6 <=> Cobalt-precorrin 7. Cobalt-dihydro-precorrin 6 + S-Adenosyl-L-methionine <=> Cobalt-precorrin 7 + S-Adenosyl-L-homocysteine + CO2 (R07774, EC 2.1.1.196). Catalysed by precorrin-6B C5,15-methyltransferase / cobalt-precorrin-6B C5,C15-methyltransferase: GQA70_02255.
11) Cobalt-precorrin 7 <=> Cobalt-precorrin 8. Cobalt-precorrin 7 + S-Adenosyl-L-methionine <=> Cobalt-precorrin 8 + S-Adenosyl-L-homocysteine (R07775, EC 2.1.1.289). Catalysed by precorrin-6B C5,15-methyltransferase / cobalt-precorrin-6B C5,C15-methyltransferase: GQA70_02255.
12) Cobalt-precorrin 8 <=> Cobyrinate (R05814, EC 5.4.99.60). Catalysed by precorrin-8X/cobalt-precorrin-8 methylmutase: GQA70_02235.
13) Cobyrinate <=> Cob(II)yrinate a,c diamide. Cobyrinate + 2 L-Glutamine + 2 ATP + 2 H2O <=> Cob(II)yrinate a,c diamide + 2 L-Glutamate + 2 ADP + 2 Orthophosphate (R05815, EC 6.3.5.11). Catalysed by cobyrinic acid a,c-diamide synthase: GQA70_02270.

Pentose phosphate pathway (Pentose phosphate cycle) (module M00004, partly present)
1) beta-D-Glucose 6-phosphate <=> D-Glucono-1,5-lactone 6-phosphate. Reaction R02736 (zwf), as in step 1 of module M00008. Alternatively: beta-D-Glucose 6-phosphate + NAD+ <=> D-Glucono-1,5-lactone 6-phosphate + NADH + H+ (R10907, EC 1.1.1.363). Catalysed by glucose-6-phosphate 1-dehydrogenase: zwf.
2) D-Glucono-1,5-lactone 6-phosphate <=> 6-Phospho-D-gluconate. Reaction R02035 (pgl), as in step 2 of module M00008.
3) 6-Phospho-D-gluconate <=> D-Ribulose 5-phosphate. Reaction R01528 or R10221. No gene is listed for this step.
4) D-Ribulose 5-phosphate <=> D-Xylulose 5-phosphate. Reaction R01529 (rpe), as in step 4 of module M00007.
5) From the product of step 3: D-Ribulose 5-phosphate <=> D-Ribose 5-phosphate. Reaction R01056 (rpiA, GQA70_23065), as in step 5 of module M00007.
6) D-Ribose 5-phosphate + D-Xylulose 5-phosphate <=> Sedoheptulose 7-phosphate + D-Glyceraldehyde 3-phosphate. Reaction R01641 (tkt, GQA70_18210, GQA70_18225, GQA70_18230, GQA70_22080, GQA70_22085), as in step 3 of module M00007.
7) Sedoheptulose 7-phosphate + D-Glyceraldehyde 3-phosphate <=> D-Erythrose 4-phosphate + D-Fructose 6-phosphate. Reaction R08575 (tal), as in step 2 of module M00007.
8) D-Erythrose 4-phosphate + D-Xylulose 5-phosphate <=> D-Fructose 6-phosphate + D-Glyceraldehyde 3-phosphate. Reaction R01067 (tkt, GQA70_18210, GQA70_18225, GQA70_18230, GQA70_22080, GQA70_22085), as in step 1 of module M00007.
9) D-Fructose 6-phosphate <=> alpha-D-Glucose 6-phosphate. Reaction R13199 (GQA70_08335), as in step 2 of module M00001.
10) alpha-D-Glucose 6-phosphate <=> beta-D-Glucose 6-phosphate (R02739, EC 5.3.1.9). Catalysed by glucose-6-phosphate isomerase: GQA70_08335.

Reductive citrate cycle (Arnon-Buchanan cycle) (module M00173, partly present)
1) Acetyl-CoA <=> Pyruvate. Reaction R01196 or R10866. No gene is listed for this step.
2) Pyruvate <=> Phosphoenolpyruvate. Reaction R00206 (GQA70_11340), as in step 2 of module M00169.
3) Phosphoenolpyruvate <=> Oxaloacetate. Orthophosphate + Oxaloacetate <=> H2O + Phosphoenolpyruvate + CO2 (R00345, EC 4.1.1.31). Catalysed by phosphoenolpyruvate carboxylase: GQA70_23250.
Alternative to steps 2-3: Pyruvate <=> Oxaloacetate. ATP + Pyruvate + HCO3- <=> ADP + Orthophosphate + Oxaloacetate (R00344, EC 6.4.1.1). Catalysed by pyruvate carboxylase: GQA70_13230, GQA70_22575.
4) Oxaloacetate <=> (S)-Malate. Reaction R00342 (mdh), as in step 10 of module M00009.
5) (S)-Malate <=> Fumarate. Reaction R01082 (fumC), as in step 9 of module M00009.
6) Fumarate <=> Succinate. Reaction R02164 (GQA70_04825, sdhB, sdhC, GQA70_04820), as in step 8 of module M00009.
7) Succinate <=> Succinyl-CoA. Reaction R00405 (sucD, sucC), as in step 7 of module M00009.
8) Succinyl-CoA <=> 2-Oxoglutarate. Reaction R01197. No gene is listed for this step.
9) 2-Oxoglutarate <=> Isocitrate. Reaction R00267 (GQA70_09325, GQA70_18200), as in step 3 of module M00009.
10) Isocitrate <=> cis-Aconitate. Reaction R01900 (acnA), as in step 2 of module M00009.
11) cis-Aconitate <=> Citrate. Reaction R01325 (acnA), as in step 2 of module M00009.
12) Citrate <=> (3S)-Citryl-CoA. Reaction R01322. No gene is listed for this step.
13) (3S)-Citryl-CoA <=> Oxaloacetate + Acetyl-CoA. Reaction R00354. No gene is listed for this step.

Histidine biosynthesis, PRPP => histidine (module M00026, partly present)
1) 5-Phospho-alpha-D-ribose 1-diphosphate <=> 1-(5-Phospho-D-ribosyl)-ATP. 1-(5-Phospho-D-ribosyl)-ATP + Diphosphate <=> ATP + 5-Phospho-alpha-D-ribose 1-diphosphate (R01071, EC 2.4.2.17). Catalysed by ATP phosphoribosyltransferase: GQA70_15145; ATP phosphoribosyltransferase regulatory subunit: GQA70_15150.
2) 1-(5-Phospho-D-ribosyl)-ATP <=> Phosphoribosyl-AMP. 1-(5-Phospho-D-ribosyl)-ATP + H2O <=> Phosphoribosyl-AMP + Diphosphate (R04035, EC 3.6.1.31). Catalysed by phosphoribosyl-ATP pyrophosphohydrolase: GQA70_13285.
3) Phosphoribosyl-AMP <=> 5-(5-Phospho-D-ribosylaminoformimino)-1-(5-phosphoribosyl)-imidazole-4-carboxamide. Phosphoribosyl-AMP + H2O <=> 5-(5-Phospho-D-ribosylaminoformimino)-1-(5-phosphoribosyl)-imidazole-4-carboxamide (R04037, EC 3.5.4.19). Catalysed by phosphoribosyl-AMP cyclohydrolase: hisI (GQA70_10295).
4) 5-(5-Phospho-D-ribosylaminoformimino)-1-(5-phosphoribosyl)-imidazole-4-carboxamide <=> N-(5'-Phospho-D-1'-ribulosylformimino)-5-amino-1-(5''-phospho-D-ribosyl)-4-imidazolecarboxamide (R04640, EC 5.3.1.16). Catalysed by phosphoribosylformimino-5-aminoimidazole carboxamide ribotide isomerase: hisA (GQA70_13270).
5) N-(5'-Phospho-D-1'-ribulosylformimino)-5-amino-1-(5''-phospho-D-ribosyl)-4-imidazolecarboxamide <=> D-erythro-1-(Imidazol-4-yl)glycerol 3-phosphate. N-(5'-Phospho-D-1'-ribulosylformimino)-5-amino-1-(5''-phospho-D-ribosyl)-4-imidazolecarboxamide + L-Glutamine <=> D-erythro-1-(Imidazol-4-yl)glycerol 3-phosphate + 1-(5'-Phosphoribosyl)-5-amino-4-imidazolecarboxamide + L-Glutamate (R04558, EC 4.3.2.10). Catalysed by imidazole glycerol-phosphate synthase subunit HisF: hisF (GQA70_13280); imidazole glycerol-phosphate synthase subunit HisH: hisH (GQA70_13260).
6) D-erythro-1-(Imidazol-4-yl)glycerol 3-phosphate <=> 3-(Imidazol-4-yl)-2-oxopropyl phosphate. D-erythro-1-(Imidazol-4-yl)glycerol 3-phosphate <=> 3-(Imidazol-4-yl)-2-oxopropyl phosphate + H2O (R03457, EC 4.2.1.19). Catalysed by imidazoleglycerol-phosphate dehydratase: hisB (GQA70_13255).
7) 3-(Imidazol-4-yl)-2-oxopropyl phosphate <=> L-Histidinol phosphate. L-Histidinol phosphate + 2-Oxoglutarate <=> 3-(Imidazol-4-yl)-2-oxopropyl phosphate + L-Glutamate (R03243, EC 2.6.1.9). Catalysed by histidinol-phosphate aminotransferase: GQA70_05600, GQA70_18950, hisC (GQA70_19980).
8) L-Histidinol phosphate <=> L-Histidinol. Reaction R03013. No gene is listed for this step.
9) L-Histidinol <=> L-Histidinal. L-Histidinol + NAD+ <=> L-Histidinal + NADH + H+ (R03012, EC 1.1.1.23). Catalysed by histidinol dehydrogenase: hisD (GQA70_05855).
10) L-Histidinal <=> L-Histidine. L-Histidinal + H2O + NAD+ <=> L-Histidine + NADH + H+ (R01163, EC 1.1.1.23). Catalysed by histidinol dehydrogenase: hisD.

Formaldehyde assimilation, serine pathway (module M00346, partly present)
1) Glycine <=> L-Serine. Reaction R00945 (GQA70_02395, GQA70_20975, GQA70_23255), as in step 1 of module M00140.
2) L-Serine <=> Hydroxypyruvate. L-Serine + Glyoxylate <=> Hydroxypyruvate + Glycine (R00588, EC 2.6.1.45). Catalysed by alanine-glyoxylate transaminase / serine-glyoxylate transaminase / serine-pyruvate transaminase: GQA70_00120.
3) Hydroxypyruvate <=> D-Glycerate. D-Glycerate + NAD+ <=> Hydroxypyruvate + NADH + H+ (R01388, EC 1.1.1.26, 1.1.1.81). Catalysed by glyoxylate reductase: GQA70_18445; glyoxylate/hydroxypyruvate reductase: GQA70_14305, GQA70_23435.
4) D-Glycerate <=> 2-Phospho-D-glycerate. D-Glycerate + ATP <=> 2-Phospho-D-glycerate + ADP (R08572, EC 2.7.1.165). Catalysed by glycerate 2-kinase: GQA70_09410, GQA70_23215.
5) 2-Phospho-D-glycerate <=> Phosphoenolpyruvate. Reaction R00658 (GQA70_10415), as in step 9 of module M00001.
6) Phosphoenolpyruvate <=> Oxaloacetate. Reaction R00345 (GQA70_23250), as in step 3 of module M00173.
7) Oxaloacetate <=> (S)-Malate. Reaction R00342 (mdh), as in step 10 of module M00009.
8) (S)-Malate <=> L-Malyl-CoA. ATP + (S)-Malate + CoA <=> ADP + Orthophosphate + L-Malyl-CoA (R01256, EC 6.2.1.9). Catalysed by malate-CoA ligase subunit alpha: sucD (GQA70_23240); malate-CoA ligase subunit beta: GQA70_23235.
9) L-Malyl-CoA <=> Glyoxylate. Reaction R00473 (GQA70_15345, GQA70_23220), as in step 10 of module M00373.
10) Glyoxylate <=> Glycine. Reaction R00588 (GQA70_00120), as in step 2 of module M00346.

KDO2-lipid A biosynthesis, Raetz pathway, LpxL-LpxM type (module M00060, partly present)
1) UDP-N-acetyl-alpha-D-glucosamine <=> UDP-3-O-(3-hydroxytetradecanoyl)-N-acetylglucosamine. (3R)-3-Hydroxytetradecanoyl-[acyl-carrier protein] + UDP-N-acetyl-alpha-D-glucosamine <=> Acyl-carrier protein + UDP-3-O-(3-hydroxytetradecanoyl)-N-acetylglucosamine (R04567, EC 2.3.1.129). Catalysed by UDP-N-acetylglucosamine acyltransferase: lpxA (GQA70_09915).
2) UDP-3-O-(3-hydroxytetradecanoyl)-N-acetylglucosamine <=> UDP-3-O-(3-hydroxytetradecanoyl)-D-glucosamine. UDP-3-O-(3-hydroxytetradecanoyl)-N-acetylglucosamine + H2O <=> UDP-3-O-(3-hydroxytetradecanoyl)-D-glucosamine + Acetate (R04587, EC 3.5.1.108). Catalysed by UDP-3-O-[3-hydroxymyristoyl] N-acetylglucosamine deacetylase: GQA70_06145.
3) UDP-3-O-(3-hydroxytetradecanoyl)-D-glucosamine <=> UDP-2,3-bis(3-hydroxytetradecanoyl)glucosamine. UDP-3-O-(3-hydroxytetradecanoyl)-D-glucosamine + (3R)-3-Hydroxytetradecanoyl-[acyl-carrier protein] <=> UDP-2,3-bis(3-hydroxytetradecanoyl)glucosamine + Acyl-carrier protein (R04550, EC 2.3.1.191). Catalysed by UDP-3-O-[3-hydroxymyristoyl] glucosamine N-acyltransferase: lpxD (GQA70_11905).
4) UDP-2,3-bis(3-hydroxytetradecanoyl)glucosamine <=> Lipid X. UDP-2,3-bis(3-hydroxytetradecanoyl)glucosamine + H2O <=> UMP + Lipid X (R04549, EC 3.6.1.54). Catalysed by UDP-2,3-diacylglucosamine hydrolase: lpxI (GQA70_09910).
5) UDP-2,3-bis(3-hydroxytetradecanoyl)glucosamine + Lipid X <=> Lipid A disaccharide. UDP-2,3-bis(3-hydroxytetradecanoyl)glucosamine + Lipid X <=> UDP + Lipid A disaccharide (R04606, EC 2.4.1.182). Catalysed by lipid-A-disaccharide synthase: lpxB (GQA70_09905).
6) Lipid A disaccharide <=> 2,3,2'3'-Tetrakis(3-hydroxytetradecanoyl)-D-glucosaminyl-1,6-beta-D-glucosamine 1,4'-bisphosphate. ATP + Lipid A disaccharide <=> ADP + 2,3,2'3'-Tetrakis(3-hydroxytetradecanoyl)-D-glucosaminyl-1,6-beta-D-glucosamine 1,4'-bisphosphate (R04657, EC 2.7.1.130). Catalysed by tetraacyldisaccharide 4'-kinase: GQA70_03080.
7) 2,3,2'3'-Tetrakis(3-hydroxytetradecanoyl)-D-glucosaminyl-1,6-beta-D-glucosamine 1,4'-bisphosphate <=> 3-Deoxy-D-manno-octulosonyl-lipid IV(A). 2,3,2'3'-Tetrakis(3-hydroxytetradecanoyl)-D-glucosaminyl-1,6-beta-D-glucosamine 1,4'-bisphosphate + CMP-3-deoxy-D-manno-octulosonate <=> 3-Deoxy-D-manno-octulosonyl-lipid IV(A) + CMP (R04658, EC 2.4.99.12). Catalysed by 3-deoxy-D-manno-octulosonic-acid transferase: GQA70_03085, GQA70_05835.
8) 3-Deoxy-D-manno-octulosonyl-lipid IV(A) <=> KDO2-lipid IVA. 3-Deoxy-D-manno-octulosonyl-lipid IV(A) + CMP-3-deoxy-D-manno-octulosonate <=> KDO2-lipid IVA + CMP (R05074, EC 2.4.99.13). Catalysed by 3-deoxy-D-manno-octulosonic-acid transferase: GQA70_03085, GQA70_05835.
9) KDO2-lipid IVA <=> Lauroyl-KDO2-lipid IV(A). Dodecanoyl-[acyl-carrier protein] + KDO2-lipid IVA <=> Lauroyl-KDO2-lipid IV(A) + Acyl-carrier protein (R05146, EC 2.3.1.241). Catalysed by Kdo2-lipid IVA lauroyltransferase/acyltransferase: GQA70_12545.
10) Lauroyl-KDO2-lipid IV(A) <=> KDO2-lipid A. Reaction R05075. No gene is listed for this step.

Heme biosynthesis, plants and bacteria, glutamate => heme (module M00121, partly present)
1) L-Glutamate <=> L-Glutamyl-tRNA(Glu). tRNA(Glu) + L-Glutamate + ATP <=> L-Glutamyl-tRNA(Glu) + Diphosphate + AMP (R05578, EC 6.1.1.17). Catalysed by glutamyl-tRNA synthetase: GQA70_08415, GQA70_19060.
2) L-Glutamyl-tRNA(Glu) <=> (S)-4-Amino-5-oxopentanoate. Reaction R04109. No gene is listed for this step.
3) (S)-4-Amino-5-oxopentanoate <=> 5-Aminolevulinate. Reaction R02272. No gene is listed for this step.
4) 5-Aminolevulinate <=> Porphobilinogen. 2 5-Aminolevulinate <=> Porphobilinogen + 2 H2O (R00036, EC 4.2.1.24). Catalysed by porphobilinogen synthase: hemB (GQA70_07690).
5) Porphobilinogen <=> Hydroxymethylbilane. 4 Porphobilinogen + H2O <=> Hydroxymethylbilane + 4 Ammonia (R00084, EC 2.5.1.61). Catalysed by hydroxymethylbilane synthase: hemC (GQA70_17325).
6) Hydroxymethylbilane <=> Uroporphyrinogen III. Hydroxymethylbilane <=> Uroporphyrinogen III + H2O (R03165, EC 4.2.1.75). Catalysed by uroporphyrinogen-III synthase: GQA70_00480.
7) Uroporphyrinogen III <=> Coproporphyrinogen III. Uroporphyrinogen III <=> Coproporphyrinogen III + 4 CO2 (R03197, EC 4.1.1.37). Catalysed by uroporphyrinogen decarboxylase: GQA70_17320.
8) Coproporphyrinogen III <=> Protoporphyrinogen IX. Coproporphyrinogen III + Oxygen <=> Protoporphyrinogen IX + 2 CO2 + 2 H2O (R03220, EC 1.3.3.3). Catalysed by coproporphyrinogen III oxidase: hemF (GQA70_17695). Alternatively: Coproporphyrinogen III + 2 S-Adenosyl-L-methionine <=> Protoporphyrinogen IX + 2 CO2 + 2 L-Methionine + 2 5'-Deoxyadenosine (R06895, EC 1.3.98.3). Catalysed by oxygen-independent coproporphyrinogen III oxidase: hemN (GQA70_14140).
9) Protoporphyrinogen IX <=> Protoporphyrin. Protoporphyrinogen IX + 3 Acceptor <=> Protoporphyrin + 3 Reduced acceptor (R12605, EC 1.3.99.-). Catalysed by protoporphyrinogen IX oxidase: GQA70_01085.
10) Protoporphyrin <=> Heme. Protoporphyrin + Fe2+ <=> Heme + 2 H+ (R00310, EC 4.98.1.1). Catalysed by protoporphyrin/coproporphyrin ferrochelatase: GQA70_19200.

Photorespiration (module M00532, partly present)
1) D-Ribulose 1,5-bisphosphate <=> 2-Phosphoglycolate + 3-Phospho-D-glycerate. Reaction R03140. No gene is listed for this step.
2) 2-Phosphoglycolate <=> Glycolate. 2-Phosphoglycolate + H2O <=> Glycolate + Orthophosphate (R01334, EC 3.1.3.18). Catalysed by phosphoglycolate phosphatase: gph (GQA70_05075), GQA70_05800, GQA70_11180, GQA70_16825.
3) Glycolate + Oxygen <=> Glyoxylate + Hydrogen peroxide (R00475, EC 1.1.3.15). Catalysed by glycolate dehydrogenase FAD-linked subunit: GQA70_01080; glycolate dehydrogenase FAD-binding subunit: GQA70_01075; glycolate dehydrogenase iron-sulfur subunit: glcF (GQA70_01065).
4) Hydrogen peroxide => Oxygen. 2 Hydrogen peroxide <=> Oxygen + 2 H2O (R00009, EC 1.11.1.6). Catalysed by catalase: GQA70_10825.
5) From the product of step 3: Glyoxylate + L-Glutamate <=> 2-Oxoglutarate + Glycine. Glycine + 2-Oxoglutarate <=> Glyoxylate + L-Glutamate (R00372, EC 2.6.1.44). Catalysed by alanine-glyoxylate transaminase / serine-glyoxylate transaminase / serine-pyruvate transaminase: GQA70_00120.
Alternative to step 5: Glyoxylate <=> Glycine. L-Alanine + Glyoxylate <=> Pyruvate + Glycine (R00369, EC 2.6.1.44). Catalysed by alanine-glyoxylate transaminase / serine-glyoxylate transaminase / serine-pyruvate transaminase: GQA70_00120.
6) Glycine <=> L-Serine. Reaction R00945 (GQA70_02395, GQA70_20975, GQA70_23255), as in step 1 of module M00140.
7) L-Serine + Glyoxylate <=> Hydroxypyruvate + Glycine. Reaction R00588 (GQA70_00120), as in step 2 of module M00346.
8) Hydroxypyruvate <=> D-Glycerate. Reaction R01388 (GQA70_18445, GQA70_14305, GQA70_23435), as in step 3 of module M00346. Alternatively: D-Glycerate + NADP+ <=> Hydroxypyruvate + NADPH + H+ (R01392, EC 1.1.1.79, 1.1.1.81). Catalysed by glyoxylate/hydroxypyruvate reductase: GQA70_14305, GQA70_23435.
9) D-Glycerate <=> 3-Phospho-D-glycerate. Reaction R01514. No gene is listed for this step.
10) From the product of step 7: Glycine <=> Ammonia. Reaction R01221 (gcvP, lpdA, gcvT, tdm, GQA70_23290, gcvH), as in step 4 of module M00621.

Riboflavin biosynthesis, plants and bacteria, GTP => riboflavin/FMN/FAD (module M00125, partly present)
1) GTP <=> 2,5-Diamino-6-(5-phospho-D-ribosylamino)pyrimidin-4(3H)-one. GTP + 4 H2O <=> Formate + 2,5-Diamino-6-(5-phospho-D-ribosylamino)pyrimidin-4(3H)-one + 2 Orthophosphate (R00425, EC 3.5.4.25). Catalysed by GTP cyclohydrolase II: ribA (GQA70_15910); 3,4-dihydroxy 2-butanone 4-phosphate synthase / GTP cyclohydrolase II: ribB (GQA70_05945).
2) 2,5-Diamino-6-(5-phospho-D-ribosylamino)pyrimidin-4(3H)-one <=> 5-Amino-6-(5'-phosphoribosylamino)uracil. 2,5-Diamino-6-(5-phospho-D-ribosylamino)pyrimidin-4(3H)-one + H2O <=> 5-Amino-6-(5'-phosphoribosylamino)uracil + Ammonia (R03459, EC 3.5.4.26). Catalysed by diaminohydroxyphosphoribosylaminopyrimidine deaminase / 5-amino-6-(5-phosphoribosylamino)uracil reductase: ribD (GQA70_14020).
3) 5-Amino-6-(5'-phosphoribosylamino)uracil <=> 5-Amino-6-(5'-phospho-D-ribitylamino)uracil. 5-Amino-6-(5'-phospho-D-ribitylamino)uracil + NADP+ <=> 5-Amino-6-(5'-phosphoribosylamino)uracil + NADPH + H+ (R03458, EC 1.1.1.193). Catalysed by diaminohydroxyphosphoribosylaminopyrimidine deaminase / 5-amino-6-(5-phosphoribosylamino)uracil reductase: ribD.
4) 5-Amino-6-(5'-phospho-D-ribitylamino)uracil <=> 5-Amino-6-(1-D-ribitylamino)uracil. Reaction R07280. No gene is listed for this step.
5) New starting compound: D-Ribulose 5-phosphate <=> L-3,4-Dihydroxybutan-2-one 4-phosphate. D-Ribulose 5-phosphate <=> L-3,4-Dihydroxybutan-2-one 4-phosphate + Formate (R07281, EC 4.1.99.12). Catalysed by 3,4-dihydroxy 2-butanone 4-phosphate synthase / GTP cyclohydrolase II: ribB.
6) 5-Amino-6-(1-D-ribitylamino)uracil + L-3,4-Dihydroxybutan-2-one 4-phosphate <=> 6,7-Dimethyl-8-(D-ribityl)lumazine. 5-Amino-6-(1-D-ribitylamino)uracil + L-3,4-Dihydroxybutan-2-one 4-phosphate <=> 6,7-Dimethyl-8-(D-ribityl)lumazine + 2 H2O + Orthophosphate (R04457, EC 2.5.1.78). Catalysed by 6,7-dimethyl-8-ribityllumazine synthase: GQA70_05950.
7) 6,7-Dimethyl-8-(D-ribityl)lumazine <=> Riboflavin. 2 6,7-Dimethyl-8-(D-ribityl)lumazine <=> Riboflavin + 5-Amino-6-(1-D-ribitylamino)uracil (R00066, EC 2.5.1.9). Catalysed by riboflavin synthase: GQA70_14000.
8) Riboflavin <=> FMN. ATP + Riboflavin <=> ADP + FMN (R00549, EC 2.7.1.26). Catalysed by riboflavin kinase / FMN adenylyltransferase: GQA70_04755.
9) FMN <=> FAD. ATP + FMN <=> Diphosphate + FAD (R00161, EC 2.7.7.2). Catalysed by riboflavin kinase / FMN adenylyltransferase: GQA70_04755.

C5 isoprenoid biosynthesis, non-mevalonate pathway (module M00096, partly present)
1) D-Glyceraldehyde 3-phosphate + Pyruvate <=> 1-Deoxy-D-xylulose 5-phosphate. Pyruvate + D-Glyceraldehyde 3-phosphate <=> 1-Deoxy-D-xylulose 5-phosphate + CO2 (R05636, EC 2.2.1.7). Catalysed by 1-deoxy-D-xylulose-5-phosphate synthase: dxs (GQA70_15825).
2) 1-Deoxy-D-xylulose 5-phosphate <=> 2-C-Methyl-D-erythritol 4-phosphate. 2-C-Methyl-D-erythritol 4-phosphate + NADP+ <=> 1-Deoxy-D-xylulose 5-phosphate + NADPH + H+ (R05688, EC 1.1.1.267). Catalysed by 1-deoxy-D-xylulose-5-phosphate reductoisomerase: GQA70_09940.
3) 2-C-Methyl-D-erythritol 4-phosphate <=> 4-(Cytidine 5'-diphospho)-2-C-methyl-D-erythritol. 2-C-Methyl-D-erythritol 4-phosphate + CTP <=> 4-(Cytidine 5'-diphospho)-2-C-methyl-D-erythritol + Diphosphate (R05633, EC 2.7.7.60). Catalysed by 2-C-methyl-D-erythritol 4-phosphate cytidylyltransferase / 2-C-methyl-D-erythritol 2,4-cyclodiphosphate synthase: GQA70_10765.
4) 4-(Cytidine 5'-diphospho)-2-C-methyl-D-erythritol <=> 2-Phospho-4-(cytidine 5'-diphospho)-2-C-methyl-D-erythritol. 4-(Cytidine 5'-diphospho)-2-C-methyl-D-erythritol + ATP <=> 2-Phospho-4-(cytidine 5'-diphospho)-2-C-methyl-D-erythritol + ADP (R05634, EC 2.7.1.148). Catalysed by 4-diphosphocytidyl-2-C-methyl-D-erythritol kinase: GQA70_16390.
5) 2-Phospho-4-(cytidine 5'-diphospho)-2-C-methyl-D-erythritol <=> 2-C-Methyl-D-erythritol 2,4-cyclodiphosphate. 2-Phospho-4-(cytidine 5'-diphospho)-2-C-methyl-D-erythritol <=> 2-C-Methyl-D-erythritol 2,4-cyclodiphosphate + CMP (R05637, EC 4.6.1.12). Catalysed by 2-C-methyl-D-erythritol 4-phosphate cytidylyltransferase / 2-C-methyl-D-erythritol 2,4-cyclodiphosphate synthase: GQA70_10765.
6) 2-C-Methyl-D-erythritol 2,4-cyclodiphosphate <=> 1-Hydroxy-2-methyl-2-butenyl 4-diphosphate. 2-C-Methyl-D-erythritol 2,4-cyclodiphosphate + 2 Reduced ferredoxin <=> 1-Hydroxy-2-methyl-2-butenyl 4-diphosphate + H2O + 2 Oxidized ferredoxin (R08689, EC 1.17.7.1). Catalysed by (E)-4-hydroxy-3-methylbut-2-enyl-diphosphate synthase: ispG (GQA70_09445). Alternatively: 1-Hydroxy-2-methyl-2-butenyl 4-diphosphate + H2O + Oxidized flavodoxin <=> 2-C-Methyl-D-erythritol 2,4-cyclodiphosphate + Reduced flavodoxin (R10859, EC 1.17.7.3). Catalysed by (E)-4-hydroxy-3-methylbut-2-enyl-diphosphate synthase: ispG.
7) 1-Hydroxy-2-methyl-2-butenyl 4-diphosphate <=> Isopentenyl diphosphate. 1-Hydroxy-2-methyl-2-butenyl 4-diphosphate + 2 Reduced ferredoxin + 2 H+ <=> Isopentenyl diphosphate + 2 Oxidized ferredoxin + H2O (R05884, EC 1.17.7.4). Catalysed by 4-hydroxy-3-methylbut-2-en-1-yl diphosphate reductase: ispH (GQA70_04585).
8) Isopentenyl diphosphate <=> Dimethylallyl diphosphate. Reaction R01123. No gene is listed for this step.

Pimeloyl-ACP biosynthesis, BioC-BioH pathway, malonyl-ACP => pimeloyl-ACP (module M00572, partly present)
1) Malonyl-[acyl-carrier protein] <=> Malonyl-[acp] methyl ester. Reaction R09543. No gene is listed for this step.
2) Malonyl-[acp] methyl ester <=> 3-Ketoglutaryl-[acp] methyl ester. Malonyl-[acp] methyl ester + Malonyl-[acyl-carrier protein] <=> 3-Ketoglutaryl-[acp] methyl ester + CO2 + Acyl-carrier protein (R10115, EC 2.3.1.179, 2.3.1.41). Catalysed by 3-oxoacyl-[acyl-carrier-protein] synthase I: fabB; 3-oxoacyl-[acyl-carrier-protein] synthase II: fabF.
3) 3-Ketoglutaryl-[acp] methyl ester <=> 3-Hydroxyglutaryl-[acp] methyl ester. 3-Ketoglutaryl-[acp] methyl ester + NADPH + H+ <=> 3-Hydroxyglutaryl-[acp] methyl ester + NADP+ (R10116, EC 1.1.1.100). Catalysed by 3-oxoacyl-[acyl-carrier protein] reductase: fabG, GQA70_10470, GQA70_20100, GQA70_20815, GQA70_21120, GQA70_22690.
4) 3-Hydroxyglutaryl-[acp] methyl ester <=> Enoylglutaryl-[acp] methyl ester. 3-Hydroxyglutaryl-[acp] methyl ester <=> Enoylglutaryl-[acp] methyl ester + H2O (R10117, EC 4.2.1.59). Catalysed by 3-hydroxyacyl-[acyl-carrier-protein] dehydratase: fabZ.
5) Enoylglutaryl-[acp] methyl ester <=> Glutaryl-[acp] methyl ester. Enoylglutaryl-[acp] methyl ester + NADPH + H+ <=> Glutaryl-[acp] methyl ester + NADP+ (R10118, EC 1.3.1.10). Catalysed by enoyl-[acyl-carrier protein] reductase I: fabI, GQA70_16080.
6) Glutaryl-[acp] methyl ester <=> 3-Ketopimeloyl-[acp] methyl ester. Glutaryl-[acp] methyl ester + Malonyl-[acyl-carrier protein] <=> 3-Ketopimeloyl-[acp] methyl ester + CO2 + Acyl-carrier protein (R10119, EC 2.3.1.179, 2.3.1.41). Catalysed by 3-oxoacyl-[acyl-carrier-protein] synthase I: fabB; 3-oxoacyl-[acyl-carrier-protein] synthase II: fabF.
7) 3-Ketopimeloyl-[acp] methyl ester <=> 3-Hydroxypimeloyl-[acp] methyl ester. 3-Ketopimeloyl-[acp] methyl ester + NADPH + H+ <=> 3-Hydroxypimeloyl-[acp] methyl ester + NADP+ (R10120, EC 1.1.1.100). Catalysed by 3-oxoacyl-[acyl-carrier protein] reductase: fabG, GQA70_10470, GQA70_20100, GQA70_20815, GQA70_21120, GQA70_22690.
8) 3-Hydroxypimeloyl-[acp] methyl ester <=> Enoylpimeloyl-[acp] methyl ester. 3-Hydroxypimeloyl-[acp] methyl ester <=> Enoylpimeloyl-[acp] methyl ester + H2O (R10121, EC 4.2.1.59). Catalysed by 3-hydroxyacyl-[acyl-carrier-protein] dehydratase: fabZ.
9) Enoylpimeloyl-[acp] methyl ester <=> Pimeloyl-[acyl-carrier protein] methyl ester. Enoylpimeloyl-[acp] methyl ester + NADPH + H+ <=> Pimeloyl-[acyl-carrier protein] methyl ester + NADP+ (R10122, EC 1.3.1.10). Catalysed by enoyl-[acyl-carrier protein] reductase I: fabI, GQA70_16080.
